Reactions with no subsystem in an organism or community that the file does not name (part 2 of 2)
Subsystem of Longilinea_sp (FreilichLab/Supplementary_methanogenesis), a genome-scale metabolic model of an organism or community that the file does not name. It holds 316 reactions and 108 genes.

reaction | equation | compartment | EC | gene rule | PMID
9-methyl-trans-dec-2-enoyl-ACP:NAD+ oxidoreductase (A-specific) | H+ + NADH + 9-methyl-trans-dec-2-enoyl-ACP -> 9-methyl-decanoyl-ACP + NAD | cytosol_0 | 1.3.1.0 | - | -
9-methyl-decanoyl-ACP:malonyl-[acyl-carrier-protein] C-acyltransferase (decarboxylating) | H+ + 9-methyl-decanoyl-ACP + Malonyl-acyl-carrierprotein- -> ACP + 11-methyl-3-oxo-dodecanoyl-ACP + CO2 | cytosol_0 | 2.3.1.0 | fig_6666666_929602_peg_2673 | -
11-methyl-3-oxo-dodecanoyl-ACP:NADP+ oxidoreductase | H+ + 11-methyl-3-oxo-dodecanoyl-ACP + NADPH -> NADP + 11-methyl-3-hydroxy-dodecanoyl-ACP | cytosol_0 | 1.1.1.0 | - | -
11-methyl-3-hydroxy-dodecanoyl-ACP hydro-lyase | 11-methyl-3-hydroxy-dodecanoyl-ACP -> 11-methyl-trans-dodec-2-enoyl-ACP + H2O | cytosol_0 | 4.2.1.0 | - | -
11-methyl-trans-dodec-2-enoyl-ACP:NAD+ oxidoreductase (A-specific) | H+ + 11-methyl-trans-dodec-2-enoyl-ACP + NADH -> 11-methyl-dodecanoyl-ACP + NAD | cytosol_0 | 1.3.1.0 | - | -
11-methyl-dodecanoyl-ACP:malonyl-[acyl-carrier-protein] C-acyltransferase (decarboxylating) | H+ + 11-methyl-dodecanoyl-ACP + Malonyl-acyl-carrierprotein- -> 13-methyl-3-oxo-tetra-decanoyl-ACP + ACP + CO2 | cytosol_0 | 2.3.1.0 | fig_6666666_929602_peg_2673 | -
13-methyl-3-oxo-tetra-decanoyl-ACP:NADP+ oxidoreductase | H+ + 13-methyl-3-oxo-tetra-decanoyl-ACP + NADPH -> NADP + 13-methyl-3-hydroxy-tetra-decanoyl-ACP | cytosol_0 | 1.1.1.0 | - | -
13-methyl-3-hydroxy-tetra-decanoyl-ACP hydro-lyase | 13-methyl-3-hydroxy-tetra-decanoyl-ACP -> 13-methyl-trans-tetra-dec-2-enoyl-ACP + H2O | cytosol_0 | 4.2.1.0 | - | -
13-methyl-trans-tetra-dec-2-enoyl-ACP:NAD+ oxidoreductase (A-specific) | 13-methyl-trans-tetra-dec-2-enoyl-ACP + H+ + NADH -> 13-methyl-tetra-decanoyl-ACP + NAD | cytosol_0 | 1.3.1.0 | - | -
13-methyl-tetra-decanoyl-ACP:malonyl-[acyl-carrier-protein] C-acyltransferase (decarboxylating) | H+ + 13-methyl-tetra-decanoyl-ACP + Malonyl-acyl-carrierprotein- -> ACP + 15-methyl-3-oxo-hexa-decanoyl-ACP + CO2 | cytosol_0 | 2.3.1.0 | fig_6666666_929602_peg_2673 | -
15-methyl-3-oxo-hexa-decanoyl-ACP:NADP+ oxidoreductase | H+ + NADPH + 15-methyl-3-oxo-hexa-decanoyl-ACP -> NADP + 15-methyl-3-hydroxy-hexa-decanoyl-ACP | cytosol_0 | 1.1.1.0 | - | -
15-methyl-3-hydroxy-hexa-decanoyl-ACP hydro-lyase | 15-methyl-3-hydroxy-hexa-decanoyl-ACP -> 15-methyl-trans-hexa-dec-2-enoyl-ACP + H2O | cytosol_0 | 4.2.1.0 | - | -
15-methyl-trans-hexa-dec-2-enoyl-ACP:NAD+ oxidoreductase (A-specific) | H+ + 15-methyl-trans-hexa-dec-2-enoyl-ACP + NADH -> 15-methyl-hexa-decanoyl-ACP + NAD | cytosol_0 | 1.3.1.0 | - | -
15-methyl-hexa-decanoyl-ACP:[acyl-carrier-protein] transferase | 15-methyl-hexa-decanoyl-ACP + CoA -> ACP + fa11coa | cytosol_0 | 2.3.1.0 | - | -
2-methylpropionyl-ACP:malonyl-[acyl-carrier-protein] C-acyltransferase (decarboxylating) | H+ + isobutyryl-ACP + Malonyl-acyl-carrierprotein- -> ACP + 4-methyl-3-oxo-pentanoyl-ACP + CO2 | cytosol_0 | 2.3.1.0 | fig_6666666_929602_peg_2673 | -
6-methyl-heptanoyl-ACP:malonyl-[acyl-carrier-protein] C-acyltransferase (decarboxylating) | 6-methyl-heptanoyl-ACP + H+ + Malonyl-acyl-carrierprotein- -> ACP + 8-methyl-3-oxo-nonanoyl-ACP + CO2 | cytosol_0 | 2.3.1.0 | fig_6666666_929602_peg_2673 | -
12-methyl-tridecanoyl-ACP:malonyl-[acyl-carrier-protein] C-acyltransferase (decarboxylating) | H+ + Malonyl-acyl-carrierprotein- + 12-methyl-tridecanoyl-ACP -> 14-methyl-3-oxo-pentadecanoyl-ACP + ACP + CO2 | cytosol_0 | 2.3.1.0 | fig_6666666_929602_peg_2673 | -
10-methyl-undecanoyl-ACP:malonyl-[acyl-carrier-protein] C-acyltransferase (decarboxylating) | H+ + 10-methyl-undecanoyl-ACP + Malonyl-acyl-carrierprotein- -> 12-methyl-3-oxo-tridecanoyl-ACP + ACP + CO2 | cytosol_0 | 2.3.1.0 | fig_6666666_929602_peg_2673 | -
3-Oxooctodecanoyl-ACP:malonyl-[acyl-carrier-protein] C-acyltransferase (decarboxylating) | H+ + hexadecanoyl-acp + Malonyl-acyl-carrierprotein- -> ACP + 3-Oxooctodecanoyl-ACP + CO2 | cytosol_0 | 2.3.1.0 | fig_6666666_929602_peg_2673 | -
5-methyl-hexanoyl-ACP:malonyl-[acyl-carrier-protein] C-acyltransferase (decarboxylating) | 5-methyl-hexanoyl-ACP + H+ + Malonyl-acyl-carrierprotein- -> ACP + 7-methyl-3-oxo-octanoyl-ACP + CO2 | cytosol_0 | 2.3.1.0 | fig_6666666_929602_peg_2673 | -
7-methyl-3-oxo-octanoyl-ACP:NADP+ oxidoreductase | H+ + NADPH + 7-methyl-3-oxo-octanoyl-ACP -> NADP + 7-methyl-3-hydroxy-octanoyl-ACP | cytosol_0 | 1.1.1.0 | - | -
7-methyl-3-hydroxy-octanoyl-ACP hydro-lyase | 7-methyl-3-hydroxy-octanoyl-ACP -> 7-methyl-trans-oct-2-enoyl-ACP + H2O | cytosol_0 | 4.2.1.0 | - | -
7-methyl-trans-oct-2-enoyl-ACP:NAD+ oxidoreductase (A-specific) | H+ + 7-methyl-trans-oct-2-enoyl-ACP + NADH -> 7-methyl-octanoyl-ACP + NAD | cytosol_0 | 1.3.1.0 | - | -
4-methyl-pentanoyl-ACP:malonyl-[acyl-carrier-protein] C-acyltransferase (decarboxylating) | H+ + 4-methyl-pentanoyl-ACP + Malonyl-acyl-carrierprotein- -> ACP + 6-methyl-3-oxo-heptanoyl-ACP + CO2 | cytosol_0 | 2.3.1.0 | fig_6666666_929602_peg_2673 | -
4-methyl-3-oxo-hexanoyl-ACP:NADP+ oxidoreductase | 4-methyl-3-oxo-hexanoyl-ACP + H+ + NADPH -> NADP + 4-methyl-3-hydroxy-hexanoyl-ACP | cytosol_0 | 1.1.1.0 | - | -
4-methyl-3-hydroxy-hexanoyl-ACP hydro-lyase | 4-methyl-3-hydroxy-hexanoyl-ACP -> 4-methyl-trans-hex-2-enoyl-ACP + H2O | cytosol_0 | 4.2.1.0 | - | -
4-methyl-trans-hex-2-enoyl-ACP:NAD+ oxidoreductase (A-specific) | H+ + 4-methyl-trans-hex-2-enoyl-ACP + NADH -> 4-methyl-hexanoyl-ACP + NAD | cytosol_0 | 1.3.1.0 | - | -
5-methyl-3-oxo-hexanoyl-ACP:NADP+ oxidoreductase | H+ + NADPH + 5-methyl-3-oxo-hexanoyl-ACP -> NADP + 5-methyl-3-hydroxy-hexanoyl-ACP | cytosol_0 | 1.1.1.0 | - | -
5-methyl-3-hydroxy-hexanoyl-ACP hydro-lyase | 5-methyl-3-hydroxy-hexanoyl-ACP -> 5-methyl-trans-hex-2-enoyl-ACP + H2O | cytosol_0 | 4.2.1.0 | - | -
5-methyl-trans-hex-2-enoyl-ACP:NAD+ oxidoreductase (A-specific) | H+ + 5-methyl-trans-hex-2-enoyl-ACP + NADH -> 5-methyl-hexanoyl-ACP + NAD | cytosol_0 | 1.3.1.0 | - | -
Lysophospholipase L1 (2-acylglycerophosphotidate, n-C14:1) (periplasm) | 1-tetradec-7-enoyl-sn-glycerol 3-phosphate + H2O -> H+ + tetradecenoate + Glycerol-3-phosphate | cytosol_0 | 3.1.1.5 | fig_6666666_929602_peg_1605 | -
Reaction Added from: gene association: original name:Cystathionine L-homocysteine-lyase (deaminating) added from:Thermomicrobium_SEED_model | Cystathionine + H2O -> NH3 + Pyruvate + Homocysteine | cytosol_0 | 4.4.1.8 | - | -
2-Acetolactate pyruvate-lyase (carboxylating) | TPP + ALCTT <-> 2-Hydroxyethyl-ThPP + Pyruvate | cytosol_0 | 2.2.1.6 | fig_6666666_929602_peg_45 and fig_6666666_929602_peg_46 | -
Reaction Added from: gene association: original name:ITP:pyruvate 2-O-phosphotransferase added from:Thermomicrobium_SEED_model | Pyruvate + ITP <-> IDP + Phosphoenolpyruvate | cytosol_0 | 2.7.1.40 | - | -
Reaction Added from: gene association: original name:CTP:pyruvate 2-O-phosphotransferase added from:Thermomicrobium_SEED_model | Pyruvate + CTP <-> CDP + Phosphoenolpyruvate | cytosol_0 | 2.7.1.40 | - | -
Reaction Added from: gene association: original name:UTP:pyruvate 2-O-phosphotransferase added from:Thermomicrobium_SEED_model | Pyruvate + UTP <-> UDP + Phosphoenolpyruvate | cytosol_0 | 2.7.1.40 | - | -
CTP:D-fructose-6-phosphate 1-phosphotransferase | CTP + D-fructose-6-phosphate <-> CDP + D-fructose-1,6-bisphosphate | cytosol_0 | 2.7.1.11 | fig_6666666_929602_peg_1115 or fig_6666666_929602_peg_2258 or fig_6666666_929602_peg_2270 | -
ITP:D-fructose-6-phosphate 1-phosphotransferase | D-fructose-6-phosphate + ITP <-> IDP + D-fructose-1,6-bisphosphate | cytosol_0 | 2.7.1.11 | fig_6666666_929602_peg_2258 or fig_6666666_929602_peg_1115 or fig_6666666_929602_peg_2270 | -
Reaction Added from: gene association: original name:diphosphate:D-fructose-6-phosphate 1-phosphotransferase added from:Thermomicrobium_SEED_model | PPi + D-fructose-6-phosphate <-> Phosphate + H+ + D-fructose-1,6-bisphosphate | cytosol_0 | 2.7.1.90 | - | -
UTP:D-fructose-6-phosphate 1-phosphotransferase | UTP + D-fructose-6-phosphate <-> UDP + D-fructose-1,6-bisphosphate | cytosol_0 | 2.7.1.11 | fig_6666666_929602_peg_1115 or fig_6666666_929602_peg_2258 or fig_6666666_929602_peg_2270 | -
salicylate synthase | Pyruvate + SALC -> Chorismate | cytosol_0 | - | - | -
para-aminobenzoate synthetase component II | L-Glutamine + Chorismate -> H+ + ABEE + L-Glutamate + Pyruvate | cytosol_0 | - | - | -
pyruvate ferredoxin oxidoreductase | H+ + Acetyl-CoA + Reducedferredoxin + CO2 <-> Pyruvate + Oxidizedferredoxin + CoA | cytosol_0 | 1.2.7.1 | fig_6666666_929602_peg_2425 or fig_6666666_929602_peg_2478 or fig_6666666_929602_peg_2772 or fig_6666666_929602_peg_2773 or fig_6666666_929602_peg_908 or fig_6666666_929602_peg_907 or fig_6666666_929602_peg_1671 or fig_6666666_929602_peg_909 | -
Ferredoxin:NADP+ oxidoreductase | NADP + H+ + Reducedferredoxin <-> Oxidizedferredoxin + NADPH | cytosol_0 | 1.18.1.2 | fig_6666666_929602_peg_618 | -
4-Hydroxy-L-glutamate:2-oxoglutarate aminotransferase | 4-Hydroxy-L-glutamate + 2-Oxoglutarate <-> L-Glutamate + 4-Hydroxy-2-oxoglutarate | cytosol_0 | 2.6.1.23 | fig_6666666_929602_peg_35 | -
ATP:L-glutamate 1-phosphotransferase | H+ + L-Glutamate + ATP <-> L-Glutamyl 1-phosphate + ADP | cytosol_0 | 2.7.2.13 | fig_6666666_929602_peg_1330 or fig_6666666_929602_peg_1191 | -
methionyl aminopeptidase | gly-glu-L + H2O <-> L-Glutamate + Glycine | cytosol_0 | - | fig_6666666_929602_peg_1633 or fig_6666666_929602_peg_474 or fig_6666666_929602_peg_2254 | -
gamma glutamyltranspeptidase family protein | H+ + L-3-Cyanoalanine + L-Glutamate -> gamma-Glutamyl-3-aminopropiononitrile + H2O + CO2 | cytosol_0 | 2.3.2.2 | fig_6666666_929602_peg_666 | -
methionyl aminopeptidase | ala-L-glu-L + H2O <-> L-Glutamate + L-Alanine | cytosol_0 | - | fig_6666666_929602_peg_1633 or fig_6666666_929602_peg_474 or fig_6666666_929602_peg_2254 | -
10-Formyltetrahydrofolate:L-glutamate ligase (ADP-forming) | 10-Formyltetrahydrofolate + L-Glutamate + ATP -> 10-Formyl-THF-L-glutamate + Phosphate + H+ + ADP | cytosol_0 | 6.3.2.12, 6.3.2.17 | fig_6666666_929602_peg_332 | -
aminopeptidase | L-alanylglycine + H2O <-> L-Alanine + Glycine | cytosol_0 | 3.4.13.18 | fig_6666666_929602_peg_1633 or fig_6666666_929602_peg_474 or fig_6666666_929602_peg_2254 | -
Gly-Try aminopeptidase | Gly-Tyr + H2O <-> L-Tyrosine + Glycine | cytosol_0 | 3.4.11.2 | fig_6666666_929602_peg_1633 or fig_6666666_929602_peg_474 or fig_6666666_929602_peg_2254 | -
Gly-Leu aminopeptidase | Gly-Leu + H2O <-> L-Leucine + Glycine | cytosol_0 | 3.4.11.2 | fig_6666666_929602_peg_1633 or fig_6666666_929602_peg_474 or fig_6666666_929602_peg_2254 | -
aminopeptidase | Gly-Gln + H2O <-> L-Glutamine + Glycine | cytosol_0 | 3.4.13.18 | fig_6666666_929602_peg_1633 or fig_6666666_929602_peg_474 or fig_6666666_929602_peg_2254 | -
Gly-Phe aminopeptidase | Gly-Phe + H2O <-> L-Phenylalanine + Glycine | cytosol_0 | 3.4.11.2 | fig_6666666_929602_peg_1633 or fig_6666666_929602_peg_474 or fig_6666666_929602_peg_2254 | -
Gly-Cys aminopeptidase | Gly-Cys + H2O <-> Glycine + L-Cysteine | cytosol_0 | 3.4.11.2 | fig_6666666_929602_peg_1633 or fig_6666666_929602_peg_474 or fig_6666666_929602_peg_2254 | -
aminopeptidase | gly-asp-L + H2O <-> L-Aspartate + Glycine | cytosol_0 | 3.4.13.18 | fig_6666666_929602_peg_1633 or fig_6666666_929602_peg_474 or fig_6666666_929602_peg_2254 | -
aminopeptidase | Gly-Met + H2O <-> Glycine + L-Methionine | cytosol_0 | 3.4.13.18 | fig_6666666_929602_peg_1633 or fig_6666666_929602_peg_474 or fig_6666666_929602_peg_2254 | -
methionyl aminopeptidase | gly-asn-L + H2O <-> Glycine + L-Asparagine | cytosol_0 | - | fig_6666666_929602_peg_1633 or fig_6666666_929602_peg_474 or fig_6666666_929602_peg_2254 | -
methionyl aminopeptidase | H+ + met-L-ala-L + H2O <-> L-Alanine + L-Methionine | cytosol_0 | - | fig_6666666_929602_peg_1633 or fig_6666666_929602_peg_474 or fig_6666666_929602_peg_2254 | -
methionyl aminopeptidase | ala-L-Thr-L + H2O <-> L-Alanine + L-Threonine | cytosol_0 | - | fig_6666666_929602_peg_1633 or fig_6666666_929602_peg_474 or fig_6666666_929602_peg_2254 | -
aminopeptidase | Ala-His + H2O <-> L-Alanine + L-Histidine | cytosol_0 | 3.4.13.18 | fig_6666666_929602_peg_1633 or fig_6666666_929602_peg_474 or fig_6666666_929602_peg_2254 | -
aminopeptidase | Ala-Gln + H2O <-> L-Glutamine + L-Alanine | cytosol_0 | 3.4.13.18 | fig_6666666_929602_peg_1633 or fig_6666666_929602_peg_474 or fig_6666666_929602_peg_2254 | -
aminopeptidase | ala-L-asp-L + H2O <-> L-Aspartate + L-Alanine | cytosol_0 | 3.4.13.18 | fig_6666666_929602_peg_1633 or fig_6666666_929602_peg_474 or fig_6666666_929602_peg_2254 | -
N-Acyl-L-aspartate amidohydrolase | N-Acyl-L-aspartate + H2O <-> L-Aspartate + Carboxylic acid | cytosol_0 | 3.5.1.15 | fig_6666666_929602_peg_1748 or fig_6666666_929602_peg_1315 | -
thiazole phosphate synthesis | L-Tyrosine + L-Cysteine + ATP + 1-deoxy-D-xylulose5-phosphate -> 4-Methyl-5--2-phosphoethyl-thiazole + L-Alanine + 4-Hydroxy-benzylalcohol + PPi + H2O + CO2 + AMP | cytosol_0 | - | fig_6666666_929602_peg_901 and fig_6666666_929602_peg_2454 and fig_6666666_929602_peg_3131 and fig_6666666_929602_peg_3132 and fig_6666666_929602_peg_647 and fig_6666666_929602_peg_944 | -
4-hydroxy-benzyl-alcohol dehydrogenase | 4-Hydroxy-benzylalcohol + NAD -> H+ + p-Hydroxybenzaldehyde + NADH | cytosol_0 | - | - | -
(S)-2-Aceto-2-hydroxybutanoate pyruvate-lyase (carboxylating) | 2-Hydroxyethyl-ThPP + 2-Oxobutyrate <-> TPP + 2-Aceto-2-hydroxybutanoate | cytosol_0 | 2.2.1.6 | fig_6666666_929602_peg_45 and fig_6666666_929602_peg_46 | -
aminopeptidase | Ala-Leu + H2O -> L-Alanine + L-Leucine | cytosol_0 | 3.4.13.18 | fig_6666666_929602_peg_1633 or fig_6666666_929602_peg_474 or fig_6666666_929602_peg_2254 | -
Undecaprenyl-diphospho-N-acetylmuramoyl-(N-acetylglucosamine)- | NH3 + Undecaprenyl-diphospho-N-acetylmuramoyl--N-acetylglucosamine-L-ala-D-glu-meso-2-6-diaminopimeloyl-D-ala-D-ala + ATP -> Phosphate + H+ + Undecaprenyl-diphospho-N-acetylmuramoyl-(N-acetylglucosamine)-L-alanyl-D-glutaminyl-meso-2,6-diaminopimeloyl-D-alanyl-D-alanine + ADP | cytosol_0 | 6.3.1.2 | fig_6666666_929602_peg_2128 or fig_6666666_929602_peg_1933 or fig_6666666_929602_peg_558 | -
Reaction Added from: gene association: original name:citrate hydroxymutase added from:Thermomicrobium_SEED_model | Citrate <-> Isocitrate | cytosol_0 | 4.2.1.3 | - | -
beta-glucosidase (methyl-alpha-D-glucoside) | alpha-Methyl-D-glucoside + H2O <-> Methanol + D-Glucose | cytosol_0 | 3.2.1.21 | fig_6666666_929602_peg_1940 or fig_6666666_929602_peg_1780 or fig_6666666_929602_peg_1939 or fig_6666666_929602_peg_1709 or fig_6666666_929602_peg_1769 or fig_6666666_929602_peg_2701 | -
D-Glucose-1-phosphate:D-glucose-1-phosphate 6-phosphotransferase | 2 Glucose-1-phosphate <-> D-Glucose + D-glucose-1,6-biphosphate | cytosol_0 | 2.7.1.41 | fig_6666666_929602_peg_2290 | -
Amylomaltase (maltohexaose) | Maltohexaose + Maltose <-> Maltoheptaose + D-Glucose | cytosol_0 | 2.4.1.25 | fig_6666666_929602_peg_2781 or fig_6666666_929602_peg_2582 | -
beta-glucosidase | H2O + beta-Methylglucoside <-> Methanol + D-Glucose | cytosol_0 | 3.2.1.21 | fig_6666666_929602_peg_1940 or fig_6666666_929602_peg_1780 or fig_6666666_929602_peg_1939 or fig_6666666_929602_peg_1709 or fig_6666666_929602_peg_1769 or fig_6666666_929602_peg_2701 | -
Cyanoglycoside glucohydrolase | Cyanoglycoside + H2O <-> Cyanohydrin + D-Glucose | cytosol_0 | 3.2.1.21 | fig_6666666_929602_peg_1992 or fig_6666666_929602_peg_1779 | -
Lactose galactohydrolase | LACT + H2O <-> D-Glucose + Galactose | cytosol_0 | 3.2.1.108, 3.2.1.23 | fig_6666666_929602_peg_1378 or fig_6666666_929602_peg_1024 or fig_6666666_929602_peg_899 | -
D glucose aldose ketose isomerase | D-Glucose <-> D-Fructose | cytosol_0 | 5.3.1.5 | fig_6666666_929602_peg_2971 | -
ATP:D-fructose 6-phosphotransferase | D-Fructose + ATP <-> D-fructose-6-phosphate + ADP | cytosol_0 | 2.7.1.1, 2.7.1.4 | fig_6666666_929602_peg_523 | -
Reaction Added from: gene association: original name:D-mannose-6-phosphate aldose-ketose-isomerase added from:Thermomicrobium_SEED_model | D-mannose-6-phosphate <-> D-fructose-6-phosphate | cytosol_0 | 5.3.1.8 | - | -
beta D fructose 2 6 bisphosphate 2 phosphohydrolase | D-Fructose 2,6-bisphosphate + H2O <-> Phosphate + H+ + D-fructose-6-phosphate | cytosol_0 | 3.1.3.46 | fig_6666666_929602_peg_164 | -
D glucose 6 phosphate aldose ketose isomerase | D-glucose-6-phosphate <-> D-fructose-6-phosphate | cytosol_0 | 5.3.1.9 | fig_6666666_929602_peg_2971 | -
Gal beta1 3GalNAc beta1 4Gal beta1 4Glc beta1 1Cer galactohydrolase | GA1 + H2O <-> GA2 + Galactose | cytosol_0 | 3.2.1.23 | fig_6666666_929602_peg_1378 or fig_6666666_929602_peg_1024 or fig_6666666_929602_peg_899 | -
rxn06752 | GM2 + H2O <-> GA2 + Neu5Ac | cytosol_0 | 3.2.1.18 | fig_6666666_929602_peg_1940 or fig_6666666_929602_peg_1780 or fig_6666666_929602_peg_1939 or fig_6666666_929602_peg_1709 or fig_6666666_929602_peg_1769 or fig_6666666_929602_peg_2701 | -
rxn06394 | LacCer + Neu5Ac <-> GM3 + H2O | cytosol_0 | 3.2.1.18 | fig_6666666_929602_peg_1940 or fig_6666666_929602_peg_1939 or fig_6666666_929602_peg_1780 or fig_6666666_929602_peg_1709 or fig_6666666_929602_peg_1769 or fig_6666666_929602_peg_2701 | -
rxn03467 | GT1b + H2O <-> Neu5Ac + GD1b | cytosol_0 | 3.2.1.18 | fig_6666666_929602_peg_1940 or fig_6666666_929602_peg_1780 or fig_6666666_929602_peg_1939 or fig_6666666_929602_peg_1709 or fig_6666666_929602_peg_1769 or fig_6666666_929602_peg_2701 | -
Acylneuraminyl hydrolase | GT1b + Neu5Ac <-> GQ1 + H2O | cytosol_0 | 3.2.1.18 | fig_6666666_929602_peg_1940 or fig_6666666_929602_peg_1939 or fig_6666666_929602_peg_1780 or fig_6666666_929602_peg_1709 or fig_6666666_929602_peg_1769 or fig_6666666_929602_peg_2701 | -
rxn06760 | GM1 + Neu5Ac <-> GD1a + H2O | cytosol_0 | 3.2.1.18 | fig_6666666_929602_peg_1940 or fig_6666666_929602_peg_1939 or fig_6666666_929602_peg_1780 or fig_6666666_929602_peg_1709 or fig_6666666_929602_peg_1769 or fig_6666666_929602_peg_2701 | -
FADH2 NAD plus oxidoreductase | H+ + FAD + NADH <-> FADH2 + NAD | cytosol_0 | 1.5.1.37 | fig_6666666_929602_peg_1212 | -
diaminopimelate dehydrogenase | NH3 + 2 H+ + tetrahydrodipicolinate + NADPH -> NADP + meso-2,6-Diaminopimelate | cytosol_0 | - | - | -
CDP-diacylglycerol synthetase (n-C16:0) | CTP + 1,2-dihexadecanoyl-sn-glycerol 3-phosphate <-> PPi + CDP-1,2-dihexadecanoylglycerol | cytosol_0 | 2.7.7.41 | fig_6666666_929602_peg_187 | -
ATP:erythritol 4-phosphotransferase | Phycite + ATP <-> D-Erythritol 4-phosphate + ADP | cytosol_0 | 2.7.1.27 | fig_6666666_929602_peg_126 or fig_6666666_929602_peg_789 | -
isopentadecanoyl-phosphatidate cytidylyltransferase | 1,2-diisopentadecanoyl-sn-glycerol 3-phosphate + CTP <-> CDP-1,2-diisopentadecanoylglycerol + PPi | cytosol_0 | 2.7.7.41 | fig_6666666_929602_peg_187 | -
Sepiapterin aminohydrolase | H+ + Sepiapterin + H2O <-> NH3 + Xanthopterin-B2 | cytosol_0 | 3.5.4.24 | fig_6666666_929602_peg_2879 | -
CDP-diacylglycerol synthetase (n-C16:1) | CTP + 1,2-dihexadec-9-enoyl-sn-glycerol 3-phosphate <-> CDP-1,2-dihexadec-9-enoylglycerol + PPi | cytosol_0 | 2.7.7.41 | fig_6666666_929602_peg_187 | -
succinate dehyrdogenase | Ubiquinone-8 + FADH2 -> FAD + Ubiquinol-8 | cytosol_0 | - | fig_6666666_929602_peg_1465 and fig_6666666_929602_peg_1466 and fig_6666666_929602_peg_2419 | -
3-isopropylmalate dehydrogenase | 2-Isopropylmalate + NAD -> 4MOP + NADH + CO2 | cytosol_0 | - | - | -
CDP-diacylglycerol synthetase (n-C18:1) | CTP + 1,2-dioctadec-11-enoyl-sn-glycerol 3-phosphate <-> CDP-1,2-dioctadec-11-enoylglycerol + PPi | cytosol_0 | 2.7.7.41 | fig_6666666_929602_peg_187 | -
6 phospho beta D glucosyl 1 4 D glucose 6 phosphoglucohydrolase | cellobiose 6-phoshate + H2O -> D-glucose-6-phosphate + D-Glucose | cytosol_0 | 3.2.1.86 | fig_6666666_929602_peg_1352 or fig_6666666_929602_peg_974 | -
GDPglucose:D-glucose-6-phosphate 1-alpha-D-glucosyltransferase | GDP-glucose + D-glucose-6-phosphate <-> GDP + Trehalose 6-phosphate | cytosol_0 | 2.4.1.36 | fig_6666666_929602_peg_1623 | -
Arbutin 6-phosphate glucohydrolase | H2O + Arbutin-6P <-> D-glucose-6-phosphate + Quinol | cytosol_0 | 3.2.1.86 | fig_6666666_929602_peg_1352 or fig_6666666_929602_peg_974 | -
methionyl aminopeptidase | gly-pro-L + H2O -> H+ + Glycine + L-Proline | cytosol_0 | - | fig_6666666_929602_peg_1633 or fig_6666666_929602_peg_474 or fig_6666666_929602_peg_2254 | -
Lysophospholipase L2 (2-acylglycerophosphoglycerol, n-C14:1) | 2-Acyl-sn-glycero-3-phosphoglycerol tetradec-7-enoyl + H2O -> H+ + Glycerophosphoglycerol + tetradecenoate | cytosol_0 | 3.1.1.5 | fig_6666666_929602_peg_1605 | -
Secondary_alcohol:NAD+ oxidoreductase | Secondary alcohol + NAD <-> H+ + Ketone + NADH | cytosol_0 | 1.1.1.1 | fig_6666666_929602_peg_1132 | -
2-octaprenyl-6-methoxyphenol hydroxylase | O2 + 2-Octaprenyl-6-methoxyphenol -> H2O + 2-Octaprenyl-6-methoxy-1,4-benzoquinone | cytosol_0 | - | - | -
Lysophospholipase L2 (2-acylglycerophosphoethanolamine, n-C14:1) | 2-Acyl-sn-glycero-3-phosphoethanolamine tetradec-7-enoyl + H2O -> Glycerophosphoethanolamine + H+ + tetradecenoate | cytosol_0 | 3.1.1.5 | fig_6666666_929602_peg_1605 | -
ATP:nucleoside-phosphate phosphotransferase | Nucleoside phosphate + ATP <-> NDP + ADP | cytosol_0 | 2.7.4.4 | fig_6666666_929602_peg_1833 | -
beta-D-mannoside mannohydrolase | beta-D-Mannoside + H2O <-> D-Mannose + ROH | cytosol_0 | 3.2.1.25 | fig_6666666_929602_peg_1992 or fig_6666666_929602_peg_1779 | -
2-oxoglutarate synthase (rev) | H+ + Succinyl-CoA + Reducedferredoxin + CO2 -> 2-Oxoglutarate + Oxidizedferredoxin + CoA | cytosol_0 | 1.2.7.3 | - | -
menaquinone biosynthesis protein related | Isochorismate + H+ + 2-Oxoglutarate -> SHCHC + Pyruvate + CO2 | cytosol_0 | 2.5.1.64, 4.1.1.71, 4.1.3.- | - | -
Reaction Added from: gene association: original name:R06203 added from:Thermomicrobium_SEED_model | alpha-D-Xylose -> 1,4-beta-D-Xylan + H2O | cytosol_0 | 3.2.1.37 | - | -
FACOAL170(ISO) | H+ + fa11 + CoA + ATP -> fa11coa + PPi + AMP | cytosol_0 | 6.2.1.3 | fig_6666666_929602_peg_1995 | -
Undecaprenyl-diphospho-N-acetylmuramoyl-(N-acetylglucosamine)- | NH3 + ATP + Undecaprenyl-diphospho-N-acetylmuramoyl-(N-acetylglucosamine)-L-alanyl-D-glutamyl-L-lysyl-D-alanyl-D-alanine -> Phosphate + H+ + Undecaprenyl-diphospho-N-acetylmuramoyl-(N-acetylglucosamine)-L-alanyl-D-glutaminyl-L-lysyl-D-alanyl-D-alanine + ADP | cytosol_0 | 6.3.1.2 | fig_6666666_929602_peg_2128 or fig_6666666_929602_peg_1933 or fig_6666666_929602_peg_558 | -
Reaction Added from: gene association: original name:Thiamin pyrophosphokinase added from:Thermomicrobium_SEED_model | Phosphate + H+ + Thiamin + GTP -> TPP + GDP + H2O | cytosol_0 | 2.7.6.2 | - | -
ATP:D-ribose-5-phosphate 1-phosphotransferase | ribose-5-phosphate + ATP <-> ADP + Ribose 1,5-bisphosphate | cytosol_0 | 2.7.1.18 | fig_6666666_929602_peg_865 | -
N-Methylhexanamide amidohydrolase | N-Methylhexanamide + H2O <-> Hexanoate + Methanamine | cytosol_0 | 3.5.1.39 | fig_6666666_929602_peg_3090 | -
Deoxylimonate A-ring-lactonohydrolase | Deoxylimonate + H2O <-> H+ + Deoxylimononic acid D-ring-lactone | cytosol_0 | 3.1.1.46 | fig_6666666_929602_peg_1605 | -
anteisopentadecanoyl-phosphatidate cytidylyltransferase | CTP + 1,2-dianteisopentadecanoyl-sn-glycerol 3-phosphate <-> CDP-1,2-dianteisopentadecanoylglycerol + PPi | cytosol_0 | 2.7.7.41 | fig_6666666_929602_peg_187 | -
guanylate kinase (GMP:dATP) | dATP + GMP <-> dADP + GDP | cytosol_0 | - | fig_6666666_929602_peg_1833 | -
rxn03282 | 5beta-Cholestane-3alpha,7alpha,26-triol + NAD <-> 3alpha,7alpha-Dihydroxy-5beta-cholestan-26-al + H+ + NADH | cytosol_0 | 1.1.1.1 | fig_6666666_929602_peg_1132 | -
6 phospho beta glucosidase | Salicin-6P + H2O -> D-glucose-6-phosphate + Saligenin | cytosol_0 | - | fig_6666666_929602_peg_1352 or fig_6666666_929602_peg_974 | -
rxn04132 | 5-Hydroxyisourate + H2O -> (R)-Allantoin + CO2 | cytosol_0 | - | - | -
FACOAL160(ISO) | fa6 + H+ + CoA + ATP -> fa6coa + PPi + AMP | cytosol_0 | 6.2.1.3 | fig_6666666_929602_peg_1995 | -
adenylate kinase (Inorganic triphosphate) | H+ + Triphosphate + AMP <-> PPi + ADP | cytosol_0 | - | fig_6666666_929602_peg_824 | -
CDP-diacylglycerol synthetase (n-C12:0) | CTP + 1,2-didodecanoyl-sn-glycerol 3-phosphate <-> CDP-1,2-didodecanoylglycerol + PPi | cytosol_0 | 2.7.7.41 | fig_6666666_929602_peg_187 | -
Fatty acid oxidation (double bond on even num. carbon), peroxisomal | NADP + 7 H+ + 9 Acetyl-CoA + 8 H2O2 + 8 NADH -> 8 O2 + NADPH + 8 CoA + 8 NAD + 8 H2O + Octadecenoyl-CoA | cytosol_0 | - | - | -
FACOAL150(ISO) | fa3 + H+ + CoA + ATP -> fa3coa + PPi + AMP | cytosol_0 | 6.2.1.3 | fig_6666666_929602_peg_1995 | -
Lysophospholipase L2 (2-acylglycerophosphotidate, n-C14:1) | 2-tetradec-7-enoyl-sn-glycerol 3-phosphate + H2O -> H+ + tetradecenoate + Glycerol-3-phosphate | cytosol_0 | 3.1.1.5 | fig_6666666_929602_peg_1605 | -
2 dehydropantoate formaldehyde lyase 3 methyl 2 oxobutanoate forming | 2-Dehydropantoate <-> 3-Methyl-2-oxobutanoate + Formaldehyde | cytosol_0 | 2.1.2.11, 4.1.2.12 | fig_6666666_929602_peg_854 | -
CDP-diacylglycerol synthetase (n-C14:1) | CTP + 1,2-ditetradec-7-enoyl-sn-glycerol 3-phosphate <-> CDP-1,2-ditetradec-7-enoylglycerol + PPi | cytosol_0 | 2.7.7.41 | fig_6666666_929602_peg_187 | -
FACOAL140(ISO) | H+ + CoA + ATP + fa1 -> fa1coa + PPi + AMP | cytosol_0 | 6.2.1.3 | fig_6666666_929602_peg_1995 | -
isotetradecanoyl-phosphatidate cytidylyltransferase | CTP + 1,2-diisotetradecanoyl-sn-glycerol 3-phosphate <-> CDP-1,2-diisotetradecanoylglycerol + PPi | cytosol_0 | 2.7.7.41 | fig_6666666_929602_peg_187 | -
trans-hexaprenyltranstransferase | Isopentenyldiphosphate + all-trans-Hexaprenyl diphosphate -> PPi + all-trans-Heptaprenyl diphosphate | cytosol_0 | 2.5.1.-, 2.5.1.30 | - | -
rxn12008 | Isopentenyldiphosphate + all-trans-Heptaprenyl diphosphate -> Farnesylfarnesylgeraniol + PPi | cytosol_0 | 2.5.1.- | - | -
Formylmethanofuran:(NAD) oxidoreductase | Formylmethanofuran + NAD + H2O -> Methanofuran + NADH + CO2 | cytosol_0 | 1.2.99.5 | fig_6666666_929602_peg_2293 and fig_6666666_929602_peg_2292 | -
O-Succinylbenzoyl-CoA 1,4-dihydroxy-2-naphthoate-lyase | Succinylbenzoyl-CoA -> 1-4-Dihydroxy-2-naphthoate + CoA | cytosol_0 | 4.1.3.36 | - | -
Reaction Added from: gene association: original name:precorrin-2 cobaltochelatase added from:Thermomicrobium_SEED_model | Co2+ + Precorrin 2 -> Cobalt-precorrin 2 | cytosol_0 | 4.99.1.3 | - | -
UDPglucosamine 4-epimerase | UDP-glucosamine <-> UDP-galactosamine | cytosol_0 | 5.1.3.16 | fig_6666666_929602_peg_703 or fig_6666666_929602_peg_93 or fig_6666666_929602_peg_247 | -
11-Deoxycorticosterone ketol-isomerase | DOC <-> 20-Hydroxy-3-oxopregn-4-en-21-al | cytosol_0 | 5.3.1.21 | fig_6666666_929602_peg_1818 | -
CDP-diacylglycerol synthetase (n-C18:0) | CTP + 1,2-dioctadecanoyl-sn-glycerol 3-phosphate <-> CDP-1,2-dioctadecanoylglycerol + PPi | cytosol_0 | 2.7.7.41 | fig_6666666_929602_peg_187 | -
Biuret amidohydrolase | H+ + Biuret + H2O <-> NH3 + Urea + CO2 | cytosol_0 | 3.5.1.84 | fig_6666666_929602_peg_2831 | -
reduced riboflavin NAD plus oxidoreductase | H+ + Riboflavin + NADH <-> Reduced riboflavin + NAD | cytosol_0 | 1.5.1.30, 1.5.1.41 | fig_6666666_929602_peg_2733 | -
O3 acetyl L serine thiosulfate 2 amino 2 carboxyethyltransferase reducing L cysteine forming | H2S2O3 + trdrd + O-Acetyl-L-serine -> Sulfite + Acetate + L-Cysteine + trdox | cytosol_0 | 2.5.1.47, 2.5.1.49 | fig_6666666_929602_peg_3093 | -
C2H3O2  + 8 Fe3 + 4 H2O - GT  2 CHO3 + 8 Fe2 + 9 H | Acetate + 8 fe3 + 22 H2O -> 8 Fe2+ + 45 H+ + 9 O2 + 2 H2CO3 | cytosol_0 | - | - | -
biotin-carboxyl-carrier-protein:carbon-dioxide ligase (ADP-forming) | Holo-[carboxylase] + H2CO3 + ATP <-> Phosphate + H+ + Carboxybiotin-carboxyl-carrier protein + ADP | cytosol_0 | 6.3.4.14 | fig_6666666_929602_peg_967 | -
O3-Acetyl-L-serine acetate-lyase (adding 3,4-dihydroxypyridin-1-yl) | 3,4-Dihydroxypyridine + O-Acetyl-L-serine <-> 2 H+ + Acetate + 3-(3,4-Dihydroxypyridin-1-yl)-L-alanine | cytosol_0 | 2.5.1.52 | fig_6666666_929602_peg_459 | -
[Protein]-L-serine epimerase | Protein serine <-> [Protein]-D-serine | cytosol_0 | 5.1.1.16 | fig_6666666_929602_peg_2692 | -
Reaction Added from: gene association: original name:Glycerophosphodiester glycerophosphohydrolase added from:Thermomicrobium_SEED_model | Glycerophosphodiester + H2O -> Glycerol-3-phosphate + Alcohol | cytosol_0 | 3.1.4.46 | - | -
Reaction Added from: gene association: original name:geranylgeranyl-diphosphate:geranylgeranyl-diphosphate geranylgeranyltransferase (15-cis-phytoene forming) added from:Thermomicrobium_SEED_model | 2 Geranylgeranyl diphosphate -> 15-cis-Phytoene + 2 PPi | cytosol_0 | 2.5.1.32 | - | -
ATP:5-dehydro-2-deoxy-D-gluconate 6-phosphotransferase | DKH + ATP <-> DKHP + ADP | cytosol_0 | - | fig_6666666_929602_peg_1896 | -
Reaction Added from: gene association: original name:Cyclobutadipyrimidine (in DNA) pyrimidine-lyase added from:Thermomicrobium_SEED_model | Cyclobutadipyrimidine -> 2 H+ + 2 Pyrimidine 5'-deoxynucleotide | cytosol_0 | 4.1.99.3 | - | -
Reaction Added from: gene association: original name:4-amino-2-methyl-5-phosphomethylpyrimidine synthetase added from:Thermomicrobium_SEED_model | AIR + H2O <-> 2 Formate + 5 H+ + 4-Amino-5-phosphomethyl-2-methylpyrimidine | cytosol_0 | - | - | -
Fatty acid oxidation (n-C16:1) | 6 H+ + 6 FADH2 + PPi + 8 Acetyl-CoA + 7 NADH + AMP -> 6 FAD + hexadecenoate + 8 CoA + ATP + 7 NAD + 7 H2O | cytosol_0 | - | - | -
RXN1F-144 | 2 Geranylgeranyl diphosphate -> Phytoene + 2 PPi | cytosol_0 | 2.5.1.32 | - | -
Adenosine 3 5 bisphosphate 3 phosphohydrolase | Adenosine 3-5-bisphosphate + H2O -> Phosphate + H+ + AMP | cytosol_0 | 3.1.3.7 | - | -
cyclic-imide amidohydrolase (decyclicizing) | Maleimide + H2O <-> H+ + Maleamate | cytosol_0 | 3.5.2.16 | fig_6666666_929602_peg_2727 or fig_6666666_929602_peg_2769 | -
Lysolecithin 2,3-acylmutase | 3-Lysolecithin <-> 2-Lysolecithin | cytosol_0 | 5.4.1.1 | fig_6666666_929602_peg_363 | -
phosphoribosylaminoimidazole carboxylase (ATP-dependent) | AIR + ATP + H2O + CO2 -> 5'-Phosphoribosyl-4-carboxy-5-aminoimidazole + Phosphate + 2 H+ + ADP | cytosol_0 | - | - | -
Reaction Added from: gene association: original name:cytochrome-c oxidase (H+/e- = 2) added from:Thermomicrobium_SEED_model | 2 H+ + 0.5 O2 + 2 Cytochrome c2+ -> 2 Cytochrome c3+ + H2O | cytosol_0 | 1.9.3.1 | - | -
Acetamide amidohydrolase | Acetamide + H2O -> NH3 + Acetate | cytosol_0 | 3.5.1.4 | fig_6666666_929602_peg_2400 | -
Ethanolamine:oxygen oxidoreductase (deaminating) | NH3 + Glycolaldehyde + H2O2 -> Aminoethanol + O2 + H2O | cytosol_0 | 1.4.3.8 | - | -
FACOAL170(anteiso) | fa12 + H+ + CoA + ATP -> fa12coa + PPi + AMP | cytosol_0 | 6.2.1.3 | fig_6666666_929602_peg_1995 | -
isohexadecanoyl-phosphatidate cytidylyltransferase | 1,2-diisohexadecanoyl-sn-glycerol 3-phosphate + CTP <-> PPi + CDP-1,2-diisohexadecanoylglycerol | cytosol_0 | 2.7.7.41 | fig_6666666_929602_peg_187 | -
4-amino-2-methyl-5-phosphomethylpyrimidine synthetase | AIR + NAD + H2O -> 2 Formate + 4 H+ + 4-Amino-5-phosphomethyl-2-methylpyrimidine + NADH | cytosol_0 | - | - | -
Hydrogen sulfide oxidation | Sulfate + 2 H+ <-> 2 O2 + H2S | cytosol_0 | - | - | -
FACOAL150(anteiso) | H+ + fa4 + CoA + ATP -> fa4coa + PPi + AMP | cytosol_0 | 6.2.1.3 | fig_6666666_929602_peg_1995 | -
rxn04133 | 5-Hydroxyisourate + H2O -> Allantoin + CO2 | cytosol_0 | - | - | -
Lysophospholipase L1 (2-acylglycerophosphoethanolamine, n-C18:0) (periplasm) | H+ + L-2-Lysophosphatidylethanolamine + H2O -> Glycerophosphoethanolamine + ocdca | cytosol_0 | 3.1.1.5 | fig_6666666_929602_peg_1605 | -
1 4 alpha glucan branching enzyme | Phosphate + H+ + Glycogen <-> Glucose-1-phosphate + glycogen(n-1) | cytosol_0 | - | fig_6666666_929602_peg_1443 or fig_6666666_929602_peg_2498 or fig_6666666_929602_peg_2491 | -
glycogen synthase (ADPGlc) | ADPglucose + glycogen(n-1) <-> Glycogen + ADP | cytosol_0 | 2.4.1.21 | fig_6666666_929602_peg_2887 or fig_6666666_929602_peg_2888 | -
S Adenosyl L methionine tRNA uridine 3 3 amino 3 carboxypropyltransferase | S-Adenosyl-L-methionine + tRNA uridine <-> 2 H+ + tRNA 3-(3-amino-3-carboxypropyl)-uridine + 5-Methylthioadenosine | cytosol_0 | 2.5.1.25 | fig_6666666_929602_peg_230 | -
S-Adenosyl-L-methionine hydrolase | H+ + 5-Methylthioadenosine + L-Homoserine -> S-Adenosyl-L-methionine + H2O | cytosol_0 | 3.3.1.2 | - | -
Spermidine synthase | S-Adenosyl-L-methionine + Putrescine -> Spermidine + 5-Methylthioadenosine + CO2 | cytosol_0 | - | - | -